Pentose and glucuronate interconversions in an organism or community that the file does not name
Subsystem of SRR9206453.asm1 (Gibbons-Lab/2021_microbiome_course_data), a genome-scale metabolic model of an organism or community that the file does not name. It holds 3 reactions and 2 genes.
The model file names no subsystems; reactions are grouped by the subsystem or pathway that their identifiers have in BiGG, VMH, KEGG or MetaCyc, so a group may be only a fragment of its pathway.

- Alpha-L-Arabinan (3 subunits) + 2 H2O -> 3 L-Arabinose in the extracellular space. Alpha-N-arabinofuranosidase, encoded by k141_48_21.
- D-Arabitol [extracellular space] + H+ [extracellular space] -> D-Arabitol [cytosol] + H+ [cytosol]. D-arabinitol transport in via proton symporter, encoded by k141_57_204.
- D-Arabitol + Nicotinamide adenine dinucleotide <-> H+ + Nicotinamide adenine dinucleotide - reduced + D-Xylulose in the cytosol. D-arabitol dehydrogenase (EC 1.1.1.11), no gene assigned.

Genes: k141_48_21, k141_57_204